A KEGG organism pathway
Organism: Sphingobium sp. YG1 (Prokaryotes > Bacteria > Alphaproteobacteria > Sphingobium)
Derived from the reference map by orthology, which does not show that the pathway is active here.

[Reaction sequence 1]
(1) Pyruvate => (S)-2-Acetolactate. (S)-2-Acetolactate + CO2 <=> 2 Pyruvate (R00226, EC 2.2.1.6). Catalysed by acetolactate synthase I/II/III large subunit: YGS_C1P0602, YGS_C1P2762, YGS_C3P0030; acetolactate synthase I/III small subunit: YGS_C1P0600.
(2) (S)-2-Acetolactate <=> 3-Hydroxy-3-methyl-2-oxobutanoic acid (R05071, EC 1.1.1.86). Catalysed by ketol-acid reductoisomerase: YGS_C1P0599.
(3) 3-Hydroxy-3-methyl-2-oxobutanoic acid => (R)-2,3-Dihydroxy-3-methylbutanoate. (R)-2,3-Dihydroxy-3-methylbutanoate + NADP+ <=> 3-Hydroxy-3-methyl-2-oxobutanoic acid + NADPH + H+ (R04440, EC 1.1.1.86). Catalysed by ketol-acid reductoisomerase: YGS_C1P0599.
* Alternative to steps 2-3: (S)-2-Acetolactate => (R)-2,3-Dihydroxy-3-methylbutanoate. (R)-2,3-Dihydroxy-3-methylbutanoate + NADP+ <=> (S)-2-Acetolactate + NADPH + H+ (R04439, EC 1.1.1.86). Catalysed by ketol-acid reductoisomerase: YGS_C1P0599.
(4) (R)-2,3-Dihydroxy-3-methylbutanoate => 3-Methyl-2-oxobutanoic acid. (R)-2,3-Dihydroxy-3-methylbutanoate <=> 3-Methyl-2-oxobutanoic acid + H2O (R04441, EC 4.2.1.9). Catalysed by dihydroxy-acid dehydratase: YGS_C1P1814.
(5) 3-Methyl-2-oxobutanoic acid <=> L-Valine. L-Valine + 2-Oxoglutarate <=> 3-Methyl-2-oxobutanoic acid + L-Glutamate (R01214, EC 2.6.1.42). Catalysed by branched-chain amino acid aminotransferase: YGS_C1P2245.
(6) New starting compound: 2-Oxobutanoate => (S)-2-Aceto-2-hydroxybutanoate. Pyruvate + 2-Oxobutanoate <=> (S)-2-Aceto-2-hydroxybutanoate + CO2 (R08648, EC 2.2.1.6). Catalysed by acetolactate synthase I/II/III large subunit: YGS_C1P0602, YGS_C1P2762, YGS_C3P0030; acetolactate synthase I/III small subunit: YGS_C1P0600.
(7) (S)-2-Aceto-2-hydroxybutanoate <=> (R)-3-Hydroxy-3-methyl-2-oxopentanoate (R05069, EC 1.1.1.86). Catalysed by ketol-acid reductoisomerase: YGS_C1P0599.
(8) (R)-3-Hydroxy-3-methyl-2-oxopentanoate => (R)-2,3-Dihydroxy-3-methylpentanoate. (R)-2,3-Dihydroxy-3-methylpentanoate + NADP+ <=> (R)-3-Hydroxy-3-methyl-2-oxopentanoate + NADPH + H+ (R05068, EC 1.1.1.86). Catalysed by ketol-acid reductoisomerase: YGS_C1P0599.
(9) (R)-2,3-Dihydroxy-3-methylpentanoate => (S)-3-Methyl-2-oxopentanoic acid. (R)-2,3-Dihydroxy-3-methylpentanoate <=> (S)-3-Methyl-2-oxopentanoic acid + H2O (R05070, EC 4.2.1.9). Catalysed by dihydroxy-acid dehydratase: YGS_C1P1814.
(10) (S)-3-Methyl-2-oxopentanoic acid <=> L-Isoleucine. L-Isoleucine + 2-Oxoglutarate <=> (S)-3-Methyl-2-oxopentanoic acid + L-Glutamate (R02199, EC 2.6.1.42). Catalysed by branched-chain amino acid aminotransferase: YGS_C1P2245.

[Reaction sequence 2]
(1) Oxaloacetate + Acetyl-CoA => Citrate. Citrate + CoA <=> Acetyl-CoA + H2O + Oxaloacetate (R00351, EC 2.3.3.1). Catalysed by citrate synthase: YGS_C1P1206.
(2) Citrate => Isocitrate. Citrate <=> cis-Aconitate + H2O (R01325, EC 4.2.1.3). Catalysed by aconitate hydratase: YGS_C1P1486; aconitate hydratase 2 / 2-methylisocitrate dehydratase: YGS_C1P1487. Then: Isocitrate <=> cis-Aconitate + H2O (R01900, EC 4.2.1.3). Catalysed by aconitate hydratase: YGS_C1P1486; aconitate hydratase 2 / 2-methylisocitrate dehydratase: YGS_C1P1487. Alternatively: Citrate <=> Isocitrate (R01324, EC 4.2.1.3). Catalysed by aconitate hydratase: YGS_C1P1486; aconitate hydratase 2 / 2-methylisocitrate dehydratase: YGS_C1P1487.
(3) Isocitrate => 2-Oxoglutarate. Isocitrate + NADP+ <=> Oxalosuccinate + NADPH + H+ (R01899, EC 1.1.1.42). Catalysed by isocitrate dehydrogenase: YGS_C1P1596. Then: Oxalosuccinate <=> 2-Oxoglutarate + CO2 (R00268, EC 1.1.1.42). Catalysed by isocitrate dehydrogenase: YGS_C1P1596. Alternatively: Isocitrate + NADP+ <=> 2-Oxoglutarate + CO2 + NADPH + H+ (R00267, EC 1.1.1.42). Catalysed by isocitrate dehydrogenase: YGS_C1P1596.

[Reaction sequence 3]
(1) L-Glutamate => N-Acetyl-L-glutamate. Acetyl-CoA + L-Glutamate <=> CoA + N-Acetyl-L-glutamate (R00259, EC 2.3.1.1). Catalysed by glutamate N-acetyltransferase / amino-acid N-acetyltransferase: YGS_C1P1129.
(2) N-Acetyl-L-glutamate => N-Acetyl-L-glutamate 5-phosphate. ATP + N-Acetyl-L-glutamate <=> ADP + N-Acetyl-L-glutamate 5-phosphate (R02649, EC 2.7.2.8). Catalysed by acetylglutamate kinase: YGS_C1P2006.
(3) N-Acetyl-L-glutamate 5-phosphate => N-Acetyl-L-glutamate 5-semialdehyde. N-Acetyl-L-glutamate 5-semialdehyde + Orthophosphate + NADP+ <=> N-Acetyl-L-glutamate 5-phosphate + NADPH + H+ (R03443, EC 1.2.1.38). Catalysed by N-acetyl-gamma-glutamyl-phosphate reductase: YGS_C2P1302.
(4) N-Acetyl-L-glutamate 5-semialdehyde => N-Acetylornithine. N-Acetylornithine + 2-Oxoglutarate <=> N-Acetyl-L-glutamate 5-semialdehyde + L-Glutamate (R02283, EC 2.6.1.11). Catalysed by acetylornithine/N-succinyldiaminopimelate aminotransferase: YGS_C1P3191.
(5) N-Acetylornithine => L-Ornithine. N-Acetylornithine + L-Glutamate <=> L-Ornithine + N-Acetyl-L-glutamate (R02282, EC 2.3.1.35). Catalysed by glutamate N-acetyltransferase / amino-acid N-acetyltransferase: YGS_C1P1129.

[Reaction sequence 4]
(1) 3-Methyl-2-oxobutanoic acid + Acetyl-CoA => alpha-Isopropylmalate. alpha-Isopropylmalate + CoA <=> Acetyl-CoA + 3-Methyl-2-oxobutanoic acid + H2O (R01213, EC 2.3.3.13). Catalysed by 2-isopropylmalate synthase: YGS_C1P0596.
(2) alpha-Isopropylmalate => (2R,3S)-3-Isopropylmalate. alpha-Isopropylmalate <=> 2-Isopropylmaleate + H2O (R03968, EC 4.2.1.33). Catalysed by 3-isopropylmalate/(R)-2-methylmalate dehydratase large subunit: YGS_C1P1903; 3-isopropylmalate/(R)-2-methylmalate dehydratase small subunit: YGS_C1P1901. Then: (2R,3S)-3-Isopropylmalate <=> 2-Isopropylmaleate + H2O (R04001, EC 4.2.1.33). Catalysed by 3-isopropylmalate/(R)-2-methylmalate dehydratase large subunit: YGS_C1P1903; 3-isopropylmalate/(R)-2-methylmalate dehydratase small subunit: YGS_C1P1901.
(3) (2R,3S)-3-Isopropylmalate => 4-Methyl-2-oxopentanoate. (2R,3S)-3-Isopropylmalate + NAD+ <=> (2S)-2-Isopropyl-3-oxosuccinate + NADH + H+ (R04426, EC 1.1.1.85). Catalysed by 3-isopropylmalate dehydrogenase: YGS_C1P0887. Then: 4-Methyl-2-oxopentanoate + CO2 <=> (2S)-2-Isopropyl-3-oxosuccinate (R01652). Non-enzymatic.

[Reaction sequence 5 (genes listed for only part of it)]
(1) Pyruvate => (R)-2-Methylmalate. Reaction R07399. No gene is listed for this step.
(2) (R)-2-Methylmalate => 2-Methylmaleate. (R)-2-Methylmalate <=> 2-Methylmaleate + H2O (R03896, EC 4.2.1.35). Catalysed by 3-isopropylmalate/(R)-2-methylmalate dehydratase large subunit: YGS_C1P1903; 3-isopropylmalate/(R)-2-methylmalate dehydratase small subunit: YGS_C1P1901.
(3) 2-Methylmaleate => D-erythro-3-Methylmalate. 2-Methylmaleate + H2O <=> D-erythro-3-Methylmalate (R03898, EC 4.2.1.35). Catalysed by 3-isopropylmalate/(R)-2-methylmalate dehydratase large subunit: YGS_C1P1903; 3-isopropylmalate/(R)-2-methylmalate dehydratase small subunit: YGS_C1P1901.
(4) D-erythro-3-Methylmalate => 2-Oxobutanoate. 2-Oxobutanoate + CO2 + NADH + H+ <=> D-erythro-3-Methylmalate + NAD+ (R00994, EC 1.1.1.85). Catalysed by 3-isopropylmalate dehydrogenase: YGS_C1P0887.

[Further reactions]
* L-Aspartate => 4-Phospho-L-aspartate. ATP + L-Aspartate <=> ADP + 4-Phospho-L-aspartate (R00480, EC 2.7.2.4). Catalysed by aspartate kinase: YGS_C1P0061.
* 4-Phospho-L-aspartate => L-Aspartate 4-semialdehyde. L-Aspartate 4-semialdehyde + Orthophosphate + NADP+ <=> 4-Phospho-L-aspartate + NADPH + H+ (R02291, EC 1.2.1.11). Catalysed by aspartate-semialdehyde dehydrogenase: YGS_C1P1111.
* Links 2-Oxoglutarate + L-Phenylalanine and L-Glutamate + Phenylpyruvate. L-Phenylalanine + 2-Oxoglutarate <=> Phenylpyruvate + L-Glutamate (R00694, EC 2.6.1.1). Catalysed by aspartate aminotransferase: YGS_C1P3225.
* Links 2-Oxoglutarate + L-Tyrosine and L-Glutamate + 3-(4-Hydroxyphenyl)pyruvate. L-Tyrosine + 2-Oxoglutarate <=> 3-(4-Hydroxyphenyl)pyruvate + L-Glutamate (R00734, EC 2.6.1.1). Catalysed by aspartate aminotransferase: YGS_C1P3225.
* 2-Oxoglutarate => Succinyl-CoA. 2-Oxoglutarate + CoA + NAD+ <=> Succinyl-CoA + CO2 + NADH + H+ (R08549, EC 1.2.1.105). Catalysed by 2-oxoglutarate dehydrogenase E1 component: YGS_C1P0319; dihydrolipoyl dehydrogenase: YGS_C1P0322, YGS_C1P0942; 2-oxoglutarate dehydrogenase E2 component (dihydrolipoamide succinyltransferase): YGS_C1P0320.
* 2-Oxoadipate => Glutaryl-CoA. 2-Oxoadipate + CoA + NAD+ <=> Glutaryl-CoA + CO2 + NADH + H+ (R01933, EC 1.2.1.-). Catalysed by dihydrolipoyl dehydrogenase: YGS_C1P0322, YGS_C1P0942; 2-oxoglutarate dehydrogenase E2 component (dihydrolipoamide succinyltransferase): YGS_C1P0320.
* Pyruvate => Acetyl-CoA. Pyruvate + CoA + NAD+ <=> Acetyl-CoA + CO2 + NADH + H+ (R00209, EC 1.2.1.104). Catalysed by pyruvate dehydrogenase E1 component subunit alpha: YGS_C1P0586; pyruvate dehydrogenase E1 component subunit beta: YGS_C1P0587; dihydrolipoyl dehydrogenase: YGS_C1P0322, YGS_C1P0942; pyruvate dehydrogenase E2 component (dihydrolipoyllysine-residue acetyltransferase): YGS_C1P0940.
* 3-Methyl-2-oxobutanoic acid => 2-Methylpropanoyl-CoA. 3-Methyl-2-oxobutanoic acid + CoA + NAD+ <=> 2-Methylpropanoyl-CoA + CO2 + NADH + H+ (R01210, EC 1.2.1.25). Catalysed by 2-oxoisovalerate dehydrogenase E1 component subunit alpha: YGS_C1P1252; 2-oxoisovalerate dehydrogenase E1 component subunit beta: YGS_C1P1251; dihydrolipoyl dehydrogenase: YGS_C1P0322, YGS_C1P0942; 2-oxoisovalerate dehydrogenase E2 component (dihydrolipoyl transacylase): YGS_C1P1250.
* 2-Oxobutanoate <=> (S)-2-Aminobutanoate. (S)-2-Aminobutanoate + 2-Oxoglutarate <=> 2-Oxobutanoate + L-Glutamate (R10991, EC 2.6.1.42). Catalysed by branched-chain amino acid aminotransferase: YGS_C1P2245.
* (S)-3-Methyl-2-oxopentanoic acid => (S)-2-Methylbutanoyl-CoA. (S)-3-Methyl-2-oxopentanoic acid + CoA + NAD+ <=> (S)-2-Methylbutanoyl-CoA + CO2 + NADH + H+ (R03171, EC 1.2.1.25). Catalysed by 2-oxoisovalerate dehydrogenase E1 component subunit alpha: YGS_C1P1252; 2-oxoisovalerate dehydrogenase E1 component subunit beta: YGS_C1P1251; dihydrolipoyl dehydrogenase: YGS_C1P0322, YGS_C1P0942; 2-oxoisovalerate dehydrogenase E2 component (dihydrolipoyl transacylase): YGS_C1P1250.
* Oxaloacetate <=> L-Aspartate. L-Aspartate + 2-Oxoglutarate <=> Oxaloacetate + L-Glutamate (R00355, EC 2.6.1.1). Catalysed by aspartate aminotransferase: YGS_C1P3225.
* alpha-Isopropylmalate => (2R,3S)-3-Isopropylmalate. (2R,3S)-3-Isopropylmalate <=> alpha-Isopropylmalate (R10170, EC 4.2.1.33). Catalysed by 3-isopropylmalate/(R)-2-methylmalate dehydratase large subunit: YGS_C1P1903; 3-isopropylmalate/(R)-2-methylmalate dehydratase small subunit: YGS_C1P1901.
* (2R,3S)-3-Isopropylmalate => 4-Methyl-2-oxopentanoate. (2R,3S)-3-Isopropylmalate + NAD+ <=> 4-Methyl-2-oxopentanoate + CO2 + NADH + H+ (R10052, EC 1.1.1.85). Catalysed by 3-isopropylmalate dehydrogenase: YGS_C1P0887.
* 4-Methyl-2-oxopentanoate <=> L-Leucine. L-Leucine + 2-Oxoglutarate <=> 4-Methyl-2-oxopentanoate + L-Glutamate (R01090, EC 2.6.1.42). Catalysed by branched-chain amino acid aminotransferase: YGS_C1P2245.
* 4-Methyl-2-oxopentanoate => 3-Methylbutanoyl-CoA. 4-Methyl-2-oxopentanoate + CoA + NAD+ <=> 3-Methylbutanoyl-CoA + CO2 + NADH + H+ (R01651, EC 1.2.1.25). Catalysed by 2-oxoisovalerate dehydrogenase E1 component subunit alpha: YGS_C1P1252; 2-oxoisovalerate dehydrogenase E1 component subunit beta: YGS_C1P1251; dihydrolipoyl dehydrogenase: YGS_C1P0322, YGS_C1P0942; 2-oxoisovalerate dehydrogenase E2 component (dihydrolipoyl transacylase): YGS_C1P1250.
* 2-(2'-Methylthio)ethylmalic acid <=> 3-(2'-Methylthio)ethylmalic acid (R08620, EC 4.2.1.170). Catalysed by 3-isopropylmalate/(R)-2-methylmalate dehydratase large subunit: YGS_C1P1903.
* Links 2-Oxo-5-methylthiopentanoic acid and Homomethionine. 2-Oxo-5-methylthiopentanoic acid + L-Amino acid <=> Homomethionine + 2-Oxo acid (R08622, EC 2.6.1.-). Catalysed by branched-chain amino acid aminotransferase: YGS_C1P2245.
* 2-(3'-Methylthio)propylmalic acid <=> 3-(3'-Methylthio)propylmalic acid (R08624, EC 4.2.1.170). Catalysed by 3-isopropylmalate/(R)-2-methylmalate dehydratase large subunit: YGS_C1P1903.
* Links 2-Oxo-6-methylthiohexanoic acid and Dihomomethionine. 2-Oxo-6-methylthiohexanoic acid + L-Amino acid <=> Dihomomethionine + 2-Oxo acid (R08626, EC 2.6.1.-). Catalysed by branched-chain amino acid aminotransferase: YGS_C1P2245.
* 2-(4'-Methylthio)butylmalic acid <=> 3-(4'-Methylthio)butylmalic acid (R08628, EC 4.2.1.170). Catalysed by 3-isopropylmalate/(R)-2-methylmalate dehydratase large subunit: YGS_C1P1903.
* 2-(5'-Methylthio)pentylmalic acid <=> 3-(5'-Methylthio)pentylmalic acid (R08634, EC 4.2.1.170). Catalysed by 3-isopropylmalate/(R)-2-methylmalate dehydratase large subunit: YGS_C1P1903.
* 2-(6'-Methylthio)hexylmalic acid <=> 3-(6'-Methylthio)hexylmalic acid (R08641, EC 4.2.1.170). Catalysed by 3-isopropylmalate/(R)-2-methylmalate dehydratase large subunit: YGS_C1P1903.
* 2-(7'-Methylthio)heptylmalic acid <=> 3-(7'-Methylthio)heptylmalic acid (R08645, EC 4.2.1.170). Catalysed by 3-isopropylmalate/(R)-2-methylmalate dehydratase large subunit: YGS_C1P1903.

This pathway is 2-Oxocarboxylic acid metabolism - Sphingobium sp. YG1.
KEGG pathway spyg01210
Class: Pathway map

[Modules complete in this genome]
* Valine/isoleucine biosynthesis, pyruvate => valine / 2-oxobutanoate => isoleucine (M00019)
* Ornithine biosynthesis, glutamate => ornithine (M00028)
* Citrate cycle, first carbon oxidation, oxaloacetate => 2-oxoglutarate (M00010)
* Citrate cycle, second carbon oxidation, 2-oxoglutarate => oxaloacetate (M00011)
* Leucine biosynthesis, 2-oxoisovalerate => 2-oxoisocaproate (M00432)
* Pyruvate oxidation, pyruvate => acetyl-CoA (M00307)
